Transport, mitochondria in an organism that the file does not name
Subsystem of OptFlux repository model iLB1027_lipid, a genome-scale metabolic model of an organism that the file does not name. It holds 39 reactions and 10 genes.
The model file names no subsystems; reactions are grouped by the subsystem or pathway that their identifiers have in BiGG, VMH, KEGG or MetaCyc, so a group may be only a fragment of its pathway.

- CTP [cytoplasm] → CTP [mitochondrion]. CTP transport from cytosol to the mitochondria, no gene assigned.
- 4a-Hydroxytetrahydrobiopterin [cytoplasm] → 4a-Hydroxytetrahydrobiopterin [mitochondrion]. 4a-hydroxytetrahydrobiopterin transport from cytosol to the mitochondria, no gene assigned.
- ADP [cytoplasm] → ADP [mitochondrion]. ADP/ATP antiport, mitochondria step 1, encoded by G_307096.
- Phosphate [mitochondrion] + 6-Phospho-D-gluconate [cytoplasm] ⇌ 6-Phospho-D-gluconate [mitochondrion] + Phosphate [cytoplasm]. 6-Phosphogluconate: Pi antiporter, no gene assigned.
- Heme O [cytoplasm] → Heme O [mitochondrion]. Heme O transport from cytosol to the mitochondria, no gene assigned.
- Heptanal [mitochondrion] → Heptanal [cytoplasm]. Heptanal transport out of mitochondria into the cytosol, no gene assigned.
- L-Aspartate 4-semialdehyde [cytoplasm] → L-Aspartate 4-semialdehyde [mitochondrion]. Aspartate semialdehyde transport, mitochondria, no gene assigned.
- L-Cysteine [mitochondrion] + H+ [mitochondrion] ⇌ H+ [cytoplasm] + L-Cysteine [cytoplasm]. Amino acid transporter (Cys-L), mitochondrial, encoded by G_307217 or G_305002.
- heptanoyl-l-carnitine [cytoplasm] + L-Carnitine [mitochondrion] → L-Carnitine [cytoplasm] + Heptanoyl-l-carnitine [mitochondrion]. Heptanoyl-l-carnitine:carnitine antiport (Cytosol to mitochondria), no gene assigned.
- Dephospho-CoA [mitochondrion] → Dephospho-CoA [cytoplasm]. COA/Dephospho-CoA antiport: mitochondria and cytosol, encoded by G_303138.
- AMP [cytoplasm] ⇌ AMP [mitochondrion]. AMP transport, mitochondria, no gene assigned.
- FAD, oxidized [cytoplasm] + ADP [mitochondrion] → ADP [cytoplasm] + FAD, oxidized [mitochondrion]. FAD transport to mitochondria from the cytosol, encoded by G_309083.
- Sulfate [cytoplasm] + 2 H+ [cytoplasm] ⇌ Sulfate [mitochondrion] + 2 H+ [mitochondrion]. Sulfate transport, mitochondria, no gene assigned.
- myo-Inositol [mitochondrion] → myo-Inositol [cytoplasm]. myo-Inositol transport from mitochondria to the cytosol, no gene assigned.
- Sulfite [cytoplasm] ⇌ Sulfite [mitochondrion]. SO3 transport, mitochondria, no gene assigned.
- Ornithine [cytoplasm] → Ornithine [mitochondrion]. Ornithine transport out of cytosol into the mitochondria, encoded by G_311517.
- (2E)-hexadecenoyl-l-carnitine [cytoplasm] + L-Carnitine [mitochondrion] → (2E)-hexadecenoyl-l-carnitine [mitochondrion] + L-Carnitine [cytoplasm]. (E)-hexadeca-2-enoyl-l-carnitine:carnitine antiport (Cytosol to mitochondria), no gene assigned.
- Biotin [mitochondrion] → Biotin [cytoplasm]. Biotin transport from the mitochondria to the cytosol, no gene assigned.
- L-Ascorbate [cytoplasm] ⇌ L-Ascorbate [mitochondrion]. Ascorbate transport between mito and cytosol, no gene assigned.
- Choline phosphate [mitochondrion] ⇌ Choline phosphate [cytoplasm]. phosphocholine transport to mito from cytoplasm, no gene assigned.
- Tetrahydrobiopterin [cytoplasm] ⇌ Tetrahydrobiopterin [mitochondrion]. THBP transport, mitochondria, no gene assigned.
- L-Galactono-1,4-lactone [cytoplasm] ⇌ L-Galactono-1,4-lactone [mitochondrion]. L-galactono-1,4-lactone transport between mito and cytosol, no gene assigned.
- Ethanolamine [mitochondrion] ⇌ Ethanolamine [cytoplasm]. ethanolamine transport to cytoplasm from mito, no gene assigned.
- 5-Methylthio-D-ribose [cytoplasm] ⇌ 5-Methylthio-D-ribose [mitochondrion]. 5-methylthio-d-ribose transport between mito and cytosol, no gene assigned.
- Geranyl diphosphate [cytoplasm] ⇌ Geranyl diphosphate [mitochondrion]. Geranyl diphosphate transport to mitochondria from cytosol, no gene assigned.
- N6,N6,N6-Trimethyl-L-lysine [cytoplasm] ⇌ N6,N6,N6-Trimethyl-L-lysine [mitochondrion]. Trimethyl lysine transport (Cytosol to mitochondria), no gene assigned.
- Cyanate [mitochondrion] ⇌ Cyanate [cytoplasm]. Cyanate transport, mitochondria, no gene assigned.
- D-Lactate [mitochondrion] ⇌ D-Lactate [cytoplasm]. D-Lactate transport, mitochondria, no gene assigned.
- 1D-myo-Inositol 3-phosphate [cytoplasm] → 1D-myo-Inositol 3-phosphate [mitochondrion]. 1D-myo-Inositol 3-phosphate transport from the cytosol to the mitochondria, no gene assigned.
- ATP [mitochondrion] → ATP [cytoplasm]. ADP/ATP antiport, mitochondria, step 2, encoded by G_307096.
- Carbamoyl phosphate [cytoplasm] ⇌ Carbamoyl phosphate [mitochondrion]. Carbamoyl phosphate transport via diffusion, mitochondria, no gene assigned.
- Phosphate [mitochondrion] + 2-Phospho-D-glycerate [cytoplasm] ⇌ Phosphate [cytoplasm] + 2-Phospho-D-glycerate [mitochondrion]. Phosphoglycerate: Pi antiporter, mitochondria, encoded by G_303313.
- Phosphate [mitochondrion] + D-Glyceraldehyde 3-phosphate [cytoplasm] ⇌ D-Glyceraldehyde 3-phosphate [mitochondrion] + Phosphate [cytoplasm]. Triose Phosphate: Pi antiporter, mitochondria, encoded by G_303313.
- Hydrogen sulfide [cytoplasm] → Hydrogen sulfide [mitochondrion]. Hydrogen sulfide diffusion between the cytosol and mitochondria, no gene assigned.
- Sodium cation [mitochondrion] + L-Leucine [mitochondrion] ⇌ Sodium cation [cytoplasm] + L-Leucine [cytoplasm]. Amino acid transporter (Leu-L), mitochondrial, encoded by G_307217 or G_305002.
- L-Asparagine [mitochondrion] + Sodium cation [mitochondrion] ⇌ L-Asparagine [cytoplasm] + Sodium cation [cytoplasm]. Asparagine:Na+ symporter, mitochondrial, encoded by G_305039.
- L-Valine [mitochondrion] + Sodium cation [mitochondrion] ⇌ Sodium cation [cytoplasm] + L-Valine [cytoplasm]. Amino acid transporter (Val-L), mitochondrial, encoded by G_310877.
- Bicarbonate [cytoplasm] + Sodium cation [cytoplasm] → Bicarbonate [mitochondrion] + Sodium cation [mitochondrion]. Na/HCO3 transport, mitochondria, encoded by G_304855.
- L-Isoleucine [mitochondrion] + Sodium cation [mitochondrion] ⇌ Sodium cation [cytoplasm] + L-Isoleucine [cytoplasm]. Amino acid transporter (Ile-L), mitochondrial, encoded by G_307217 or G_305002.